One subsystem of Path2Models BMID000000142783, a genome-scale metabolic model of Listeria monocytogenes SLCC2755: 17 reactions and 12 genes.
The model assigns no subsystems; reactions are grouped by the KEGG pathway of their KEGG reaction, so a group may be only a fragment of its pathway. Arrows are two-way because the pipeline did not curate directions.

1. L-aspartate:oxygen oxidoreductase, EC 1.4.3.16
   H(+) + hydrogen peroxide + Iminoaspartate ⇌ dioxygen + L-aspartate(1-)  (intracellular)
   Genes: LMOSLCC2755_2076

2. L-aspartate:NADP+ oxidoreductase (deaminating), EC 1.4.1.21
   H(+) + H(+) + Iminoaspartate + NADPH ⇌ L-aspartate(1-) + NADP(+)  (intracellular)
   Genes: LMOSLCC2755_2076

3. L-aspartate:NAD+ oxidoreductase (deaminating), EC 1.4.1.21
   H(+) + H(+) + NADH(2-) + Iminoaspartate ⇌ L-aspartate(1-) + NAD(+)  (intracellular)
   Genes: LMOSLCC2755_2076

4. deamido-NAD+:ammonia ligase (AMP-forming), EC 6.3.1.5, 6.3.5.1
   H(+) + diphosphate(3-) + AMP + NAD(+) ⇌ NH4(+) + ATP + deamido-NAD(2-)  (intracellular)
   Genes: LMOSLCC2755_1091

5. ATP:nicotinamide-nucleotide adenylyltransferase, EC 2.7.7.1, 2.7.7.18
   H(+) + nicotinate beta-D-ribonucleotide + ATP ⇌ diphosphate(3-) + deamido-NAD(2-)  (intracellular)
   Genes: LMOSLCC2755_1494

6. Deamido-NAD+:L-glutamine amido-ligase (AMP-forming), EC 6.3.1.5, 6.3.5.1
   H2O + ATP + deamido-NAD(2-) + L-glutamine zwitterion ⇌ H(+) + diphosphate(3-) + AMP + NAD(+) + L-glutamate  (intracellular)
   Genes: LMOSLCC2755_1091

7. ATP:nicotinamide-nucleotide adenylyltransferase, EC 2.7.7.1, 2.7.7.18
   H(+) + ATP + beta-nicotinamide D-ribonucleotide ⇌ diphosphate(3-) + NAD(+)  (intracellular)
   Genes: LMOSLCC2755_1494

8. ATP:NAD+ 2'-phosphotransferase, EC 2.7.1.23
   H(+) + NADP(+) + ADP ⇌ ATP + NAD(+)  (intracellular)
   Genes: LMOSLCC2755_0969 or LMOSLCC2755_1595

9. NADPH:NAD+ oxidoreductase, EC 1.6.1.1, 1.6.1.2
   NADPH + NAD(+) ⇌ NADH(2-) + NADP(+)  (intracellular)
   Genes: LMOSLCC2755_0969 or LMOSLCC2755_1595

10. Nicotinate-nucleotide:pyrophosphate phosphoribosyltransferase (carboxylating), EC 2.4.2.19
   2 H(+) + 5-phosphoribosyl diphosphate + quinolinate(2-) ⇌ diphosphate(3-) + CO(2) + nicotinate beta-D-ribonucleotide  (intracellular)
   Genes: LMOSLCC2755_2077

11. Nicotinate D-ribonucleotide phosphohydrolase, EC 3.1.3.5
   nicotinate beta-D-ribonucleotide + H2O ⇌ beta-D-ribosylnicotinate + phosphate  (intracellular)
   Genes: LMOSLCC2755_0142

12. Nicotinate D-ribonucleoside:orthophosphate ribosyltransferase, EC 2.4.2.1
   H(+) + nicotinate + alpha-D-ribose 1-phosphate(2-) ⇌ beta-D-ribosylnicotinate + phosphate  (intracellular)
   Genes: LMOSLCC2755_1917 or LMOSLCC2755_2013

13. Nicotinate D-ribonucleotide:diphosphate phosphoribosyltransferase, EC 2.4.2.11
   H(+) + nicotinate + 5-phosphoribosyl diphosphate ⇌ diphosphate(3-) + nicotinate beta-D-ribonucleotide  (intracellular)
   Genes: LMOSLCC2755_1090

14. Nicotinamide amidohydrolase, EC 3.5.1.19
   H2O + nicotinamide ⇌ NH4(+) + nicotinate  (intracellular)
   Genes: LMOSLCC2755_2577

15. glycerone phosphate:iminosuccinate alkyltransferase (cyclizing), EC 2.5.1.72
   Iminoaspartate + glycerone phosphate ⇌ 2 H2O + quinolinate(2-) + phosphate  (intracellular)
   Genes: LMOSLCC2755_2078

16. Nicotinamide ribonucleotide phosphohydrolase, EC 3.1.3.5
   H2O + beta-nicotinamide D-ribonucleotide ⇌ beta-nicotinamide D-riboside + phosphate  (intracellular)
   Genes: LMOSLCC2755_0142

17. N-Ribosylnicotinamide:orthophosphate ribosyltransferase, EC 2.4.2.1
   H(+) + nicotinamide + alpha-D-ribose 1-phosphate(2-) ⇌ beta-nicotinamide D-riboside + phosphate  (intracellular)
   Genes: LMOSLCC2755_1917 or LMOSLCC2755_2013

Genes: LMOSLCC2755_2076, LMOSLCC2755_2078, LMOSLCC2755_2077, LMOSLCC2755_0142, LMOSLCC2755_1917, LMOSLCC2755_2013, LMOSLCC2755_1494, LMOSLCC2755_1091, LMOSLCC2755_1090, LMOSLCC2755_2577, LMOSLCC2755_0969, LMOSLCC2755_1595

Subsystem: Nicotinate and nicotinamide metabolism